AGORA2 Salmonella enterica subsp houtenae str ATCC BAA 1581: CoA synthesis
Organism: Salmonella enterica subsp houtenae str ATCC BAA 1581
13 reactions and 11 genes.

1. ATP:Pantothenate 4-Phosphotransferase (r0578), EC 2.7.1.33
   ATP + pantetheine ⇌ ADP + H+ + Pantetheine 4-phosphate  (cytosol)
   Genes: 523831.5.4089_7.peg

2. Phosphopantetheine Adenylyltransferase (Ec 2.7.7.3) (PTPAT)
   ATP + H+ + Pantetheine 4-phosphate → Dephospho-CoA + Diphosphate  (cytosol)
   Genes: 523831.5.3670_15.peg

3. Dephospho Coenzyme A Kinase (DPCOAK), EC 2.7.1.24
   ATP + Dephospho-CoA → ADP + CoA + H+  (cytosol)
   Genes: 523831.5.134_12.peg

4. 2 dehydropantoate formaldehyde lyase 3 methyl 2 oxobutanoate forming (2DHPL)
   2-Dehydropantoate ⇌ 3-methyl-2-oxobutanoate + formaldehyde  (cytosol)
   Genes: SEHO0A_RS25680

5. 3-methyl-2-oxobutanoate hydroxymethyltransferase (MOHMT), EC 2.1.2.11
   3-methyl-2-oxobutanoate + H2O + 5,10-Methylenetetrahydrofolate → 2-Dehydropantoate + 5,6,7,8-Tetrahydrofolate  (cytosol)
   Genes: 523831.5.179.peg

6. 2-dehydropantoate 2-reductase (DPR), EC 1.1.1.169
   2-Dehydropantoate + H+ + NADPH → NADP+ + (R)-Pantoate  (cytosol)
   Genes: 523831.5.386.peg

7. pantothenate synthase (PANTS), EC 6.3.2.1
   beta-alanine + ATP + (R)-Pantoate → AMP + H+ + (R)-Pantothenate + Diphosphate  (cytosol)
   Genes: 523831.5.178.peg

8. Pantothenate Kinase (PNTK), EC 2.7.1.33
   ATP + (R)-Pantothenate → D-4-Phosphopantothenate + ADP + H+  (cytosol)
   Genes: 523831.5.4089_7.peg

9. Phosphopantothenate-Cysteine Ligase (PPNCL3), EC 6.3.2.-, 6.3.2.5
   D-4-Phosphopantothenate + ATP + L-cysteine → N-((R)-4-Phosphopantothenoyl)-L-cysteine + AMP + H+ + Diphosphate  (cytosol)
   Genes: SEHO0A_RS23615

10. Phosphopantothenoylcysteine Decarboxylase (PPCDC), EC 4.1.1.36
   N-((R)-4-Phosphopantothenoyl)-L-cysteine + H+ → CO2 + Pantetheine 4-phosphate  (cytosol)
   Genes: 523831.5.3675.peg

11. (R)-4-Phosphopantothenate:L-Cysteine Ligase Ec:6.3.2.5 (r0671)
   D-4-Phosphopantothenate + CTP + L-cysteine → N-((R)-4-Phosphopantothenoyl)-L-cysteine + CMP + H+ + Diphosphate  (cytosol)
   Genes: 523831.5.3675.peg

12. acyl-carrier protein synthase (ACPS1), EC 2.7.8.7
   apoprotein + CoA → acyl carrier protein + H+ + adenosine 3,5-bismonophosphate(4-)  (cytosol)
   Genes: SEHO0A_RS19000

13. [acyl-carrier-protein] phosphodiesterase (ACPpds), EC 3.1.4.14
   acyl carrier protein + H2O → apoprotein + H+ + Pantetheine 4-phosphate  (cytosol)
   Genes: SEHO0A_RS08690

Genes: SEHO0A_RS25680, SEHO0A_RS19000, SEHO0A_RS08690, 523831.5.134_12.peg, 523831.5.386.peg, 523831.5.179.peg, 523831.5.178.peg, 523831.5.4089_7.peg, 523831.5.3675.peg, SEHO0A_RS23615, 523831.5.3670_15.peg